Model Exported from COBRA Toolbox (emilpaulitz/PCM): MetaCyc:nitrogen remobilization from senescing leaves
Organism: an organism or community that the file does not name
6 reactions and 4 genes.

1. L-glutamate:ferredoxin oxidoreductase (transaminating) (R00021_EXP_1), EC 1.4.7.1
   alpha-Ketoglutarate, 2-Oxoglutarate + Glutamine + 2 H+, proton + 2 Reduced ferredoxin -> 2 Glutamate + 2 Oxidized ferredoxin  (chloroplast)
   Genes: ATKyr_1_2G41660

2. L-glutamate:ferredoxin oxidoreductase (transaminating) (R00021_EXP_2), EC 1.4.7.1
   alpha-Ketoglutarate, 2-Oxoglutarate + Glutamine + 2 H+, proton + 2 Reduced ferredoxin -> 2 Glutamate + 2 Oxidized ferredoxin  (chloroplast)
   Genes: ATKyr_1_5G12970

3. L-glutamate:ferredoxin oxidoreductase (transaminating) (R00021_EXP_3), EC 1.4.7.1
   alpha-Ketoglutarate, 2-Oxoglutarate + Glutamine + 2 H+, proton + 2 Reduced ferredoxin -> 2 Glutamate + 2 Oxidized ferredoxin  (chloroplast)
   Genes: ATKyr_1_5G52350

4. acetyl-CoA:oxaloacetate C-acetyltransferase (thioester-hydrolysing) (R00351), EC 2.3.3.1, 2.3.3.3, 2.3.3.5, 2.3.3.16
   H2O, water + [FA0705] CoA 2:0 [Acetyl coenzyme A] + Oxaloacetate -> H+, proton + Citrate + Coenzyme A  (chloroplast)

5. citrate hydro-lyase (cis-aconitate-forming) (R01325), EC 4.2.1.3
   Citrate -> H2O, water + cis-Aconitate  (chloroplast)
   Genes: ATKyr_1_2G15110

6. citrate hydro-lyase (cis-aconitate-forming) (reversible) (R01325_REV), EC 4.2.1.3
   H2O, water + cis-Aconitate -> Citrate  (chloroplast)
   Genes: ATKyr_1_2G15110